Phosphatidylethanolamine Biosynthesis PE(18:0/20:3(8Z,11Z,14Z)) (SMP0015216, PW016088)

Organism: Homo sapiens
Category: Metabolite Pathway / Metabolic

Reactions:
1. L-Serine + PC(18:0/20:3(8Z,11Z,14Z)) => PS(18:0/20:3(8Z,11Z,14Z)) + Choline; enzyme: Phosphatidylserine synthase 1 (PTDSS1); EC 2.7.8.-
2. PS(18:0/20:3(8Z,11Z,14Z)) => Carbon dioxide + PE(18:0/20:3(8Z,11Z,14Z)); enzyme: Phosphatidylserine decarboxylase proenzyme (PISD)
3. Ethanolamine + Adenosine triphosphate => Adenosine diphosphate + Hydrogen Ion + O-Phosphoethanolamine; enzyme: Choline kinase alpha (CHKA); EC 2.7.1.82
4. Cytidine triphosphate + O-Phosphoethanolamine => CDP-Ethanolamine + Pyrophosphate; enzyme: Ethanolamine-phosphate cytidylyltransferase (PCYT2); EC 2.7.7.14
5. CDP-Ethanolamine + DG(18:0/20:3(8Z,11Z,14Z)/0:0) => Cytidine monophosphate + PE(18:0/20:3(8Z,11Z,14Z)); enzyme: Choline/ethanolaminephosphotransferase 1 (CEPT1)

Linked pathways:
Phosphatidylcholine Biosynthesis via PC(18:0/20:3(8Z,11Z,14Z))

Proteins:
Phosphatidylserine synthase 1 (PTDSS1, P48651); Phosphatidylserine decarboxylase proenzyme (PISD, Q9UG56); Ethanolamine-phosphate cytidylyltransferase (PCYT2, Q99447); Choline/ethanolaminephosphotransferase 1 (CEPT1, Q9Y6K0); Choline kinase alpha (CHKA, P35790)

Metabolites:
Adenosine diphosphate; Adenosine triphosphate; CDP-Ethanolamine; Carbon dioxide; Choline; Cytidine monophosphate; Cytidine triphosphate; DG(18:0/20:3(8Z,11Z,14Z)/0:0); Ethanolamine; Hydrogen Ion; L-Serine; O-Phosphoethanolamine; PC(18:0/20:3(8Z,11Z,14Z)); PE(18:0/20:3(8Z,11Z,14Z)); PS(18:0/20:3(8Z,11Z,14Z)); Pyrophosphate

Summary:
Phosphatidylethanolamines (PE) are a class of phospholipids that incorporate a phosphoric acid headgroup into a diacylglycerol backbone. They are the second most abundant phospholipid in eukaryotic cell membranes, and contrary to phosphatidylcholine, it is concentrated with phosphatidylserine in the cell membrane's inner leaflet. In Homo sapiens, there exist two phosphatidylethanolamine biosynthesis pathways. In the visualization, all enzymes that are dark green in colour are membrane-localized. The first pathway synthesizes phosphatidylethanolamine from ethanolamine via the Kennedy pathway. First, the cytosol-localized enzyme choline/ethanolamine kinase catalyzes the conversion of choline into phosphocholine. Second, choline-phosphate cytidylyltransferase, localized to the endoplasmic reticulum membrane, catalyzes the conversion of phosphocholine to CDP-choline. Last, choline/ethanolaminephosphotransferase catalyzes phosphatidylcholine biosynthesis from CDP-choline. It requires either magnesium or manganese ions as cofactors. Phosphatidylethanolamine is also synthesized from phosphatidylserine at the mitochondrial inner membrane by phosphatidylserine decarboxylase. Phosphatidylserine, itself, is synthesized using a base-exchange reaction with phosphatidylcholine. This reaction is catalyzed by phosphatidylserine synthase which is located in the endoplasmic reticulum membrane.

References:
PMID 22791820, PMID 10893425, PMID 19915674, PMID 1618328, PMID 16554811, PMID 15489334, PMID 9083101, PMID 14702039